One subsystem of Model Exported from COBRA Toolbox (emilpaulitz/PCM), a genome-scale metabolic model of Arabidopsis thaliana: 5 reactions and 3 genes.

1. amylase, EC 3.2.1.1, 3.2.1.2
   H2O, water + Starch, X+5 glucose units → Maltose + Starch, X+3 glucose units  (chloroplast)

2. disproportionating enzyme, EC 2.4.1.25
   Maltose + Starch, X+1 glucose units → Glucose + Starch, X+2 glucose units  (chloroplast)
   Genes: LOC120088576

3. disproportionating enzyme, EC 2.4.1.25
   Maltose + Starch, X+2 glucose units → Glucose + Starch, X+3 glucose units  (chloroplast)
   Genes: LOC120088576

4. disproportionating enzyme, EC 2.4.1.25
   2 Starch, X+3 glucose units → Glucose + Starch, X+5 glucose units  (chloroplast)
   Genes: LOC120088576

5. (starch) phosphorylase, EC 3.2.1.1, 2.4.1.1
   Orthophosphate + Starch, X+2 glucose units → Glucose 1-phosphate + Starch, X+1 glucose units  (chloroplast)
   Genes: AMY3 and lcl_NC_052358.1_prot_XP_038901389.1_787

Genes: LOC120088576, AMY3, lcl_NC_052358.1_prot_XP_038901389.1_787

Subsystem: starch degradation